Pathway: Base excision repair - Chlamydia psittaci GR9
KEGG pathway cpsg03410
Organism: Chlamydia psittaci GR9 (Prokaryotes > Bacteria > Chlamydiota > Chlamydia)
Projected from a reference pathway through KEGG orthologs, so not all of it need apply to this organism.
Class: Genetic Information Processing > Replication and repair

Base excision repair (BER) is the predominant DNA damage repair pathway for the processing of small base lesions, derived from oxidation and alkylation damages. BER is normally defined as DNA repair initiated by lesion-specific DNA glycosylases and completed by either of the two sub-pathways: short-patch BER where only one nucleotide is replaced and long-patch BER where 2-13 nucleotides are replaced. Each sub-pathway of BER relies on the formation of protein complexes that assemble at the site of the DNA lesion and facilitate repair in a coordinated fashion. This process of complex formation appears to provide an increase in specificity and efficiency to the BER pathway, thereby facilitating the maintenance of genome integrity by preventing the accumulation of highly toxic repair intermediates.

## Genes
B598_0996: hhH-GPD superbase excision DNA repair family protein [K10773; EC 3.2.2.-, 4.2.99.18]
ung (B598_1055): uracil-DNA glycosylase [K03648; EC 3.2.2.27]
mutY (B598_0429): A/G-specific adenine glycosylase [K03575; EC 3.2.2.31]
B598_0269: DNA-3-methyladenine glycosylase family protein [K03652; EC 3.2.2.21]
B598_0017: apurinic endonuclease family protein [K01151; EC 3.1.21.2]
recJ (B598_0203): single-stranded-DNA-specific exonuclease RecJ [K07462; EC 3.1.-.-]
ligA (B598_0660): DNA ligase, NAD-dependent [K01972; EC 6.5.1.2]
